Purine metabolism in Bacillus subtilis subsp. subtilis str. 168
Subsystem of Bacillus_subtilis_subsp._subtilis_str._168_SEED_model (yw595/SEED), a genome-scale metabolic model of Bacillus subtilis subsp. subtilis str. 168. It holds 59 reactions and 42 genes.
The model file names no subsystems; reactions are grouped by the subsystem or pathway that their identifiers have in BiGG, VMH, KEGG or MetaCyc, so a group may be only a fragment of its pathway.

- H2O + ADPribose => AMP + ribose-5-phosphate in the cytosol. ADPribose ribophosphohydrolase (EC 3.6.1.13), encoded by peg.2366.
- H2O + 2',3'-Cyclic AMP => 3'-AMP in the cytosol. 2',3'-Cyclic AMP 3'-nucleotidohydrolase (EC 3.1.4.16), encoded by peg.784.
- H2O + 3'-AMP => Phosphate + H+ + Adenosine in the cytosol. 3'-Adenosine monophosphate phosphohydrolase (EC 3.1.3.6), encoded by peg.784.
- ATP + Adenosine <=> ADP + AMP in the cytosol. ATP:adenosine 5'-phosphotransferase (EC 2.7.1.74), encoded by peg.14.
- Phosphate + H+ + Adenosine <=> Adenine + Ribose 1-phosphate in the cytosol. Adenosine:orthophosphate ribosyltransferase (EC 2.4.2.1), encoded by (peg.2354) or (peg.1967).
- H2O + H+ + Adenine => NH3 + HYXN in the cytosol. Adenine aminohydrolase (EC 3.5.4.2), encoded by peg.1454.
- PRPP + HYXN => PPi + IMP in the cytosol. IMP:pyrophosphate phosphoribosyltransferase (EC 2.4.2.8), encoded by peg.68.
- GTP + L-Aspartate + IMP => Phosphate + GDP + 2 H+ + Adenylosuccinate in the cytosol. IMP:L-aspartate ligase (GDP-forming) (EC 6.3.4.4), encoded by peg.4048.
- Adenylosuccinate <=> AMP + Fumarate in the cytosol. N6-(1,2-Dicarboxyethyl)AMP AMP-lyase (EC 4.3.2.2), encoded by peg.645.
- SAICAR <=> Fumarate + AICAR in the cytosol. 1-(5'-Phosphoribosyl)-5-amino-4-(N-succinocarboxamide)-imidazole (EC 4.3.2.2), encoded by peg.645.
- 10-Formyltetrahydrofolate + AICAR <=> Tetrahydrofolate + FAICAR in the cytosol. 10-Formyltetrahydrofolate:5'-phosphoribosyl-5-amino-4- (EC 2.1.2.3), encoded by peg.653.
- 10-Formyltetrahydrofolate + GAR <=> H+ + Tetrahydrofolate + N-Formyl-GAR in the cytosol. 10-Formyltetrahydrofolate:5'-phosphoribosylglycinamide (EC 2.1.2.2), encoded by peg.652.
- H2O + ATP + L-Glutamine + N-Formyl-GAR => ADP + Phosphate + L-Glutamate + H+ + 5'-Phosphoribosylformylglycinamidine in the cytosol. 5'-Phosphoribosylformylglycinamide:L-glutamine amido-ligase (EC 6.3.5.3), encoded by (peg.647) or (peg.649) or (peg.648).
- ATP + 5'-Phosphoribosylformylglycinamidine <=> ADP + Phosphate + H+ + AIR in the cytosol. 2-(Formamido)-N1-(5-phosphoribosyl)acetamidine cyclo-ligase (EC 6.3.3.1), encoded by peg.651.
- H2O + IMP <=> FAICAR in the cytosol. IMP 1,2-hydrolase (decyclizing) (EC 2.1.2.3, 3.5.4.10), encoded by peg.653.
- H2O + NAD + IMP <=> NADH + H+ + XMP in the cytosol. IMP:NAD+ oxidoreductase (EC 1.1.1.205), encoded by peg.9.
- H2O + ATP + L-Glutamine + XMP => PPi + AMP + L-Glutamate + H+ + GMP in the cytosol. Xanthosine-5'-phosphate:L-glutamine amido-ligase (AMP-forming) (EC 6.3.5.2), encoded by peg.636.
- ATP + GMP <=> ADP + GDP in the cytosol. ATP:(d)GMP phosphotransferase (EC 2.7.4.8), encoded by peg.1570.
- NADPH + 2 H+ + GMP => NADP + NH3 + IMP in the cytosol. NADH:guanosine-5'-phosphate oxidoreductase(deaminating) (EC 1.7.1.7), encoded by peg.3219.
- H2O + GMP => Phosphate + H+ + Guanosine in the cytosol. Guanosine 5'-monophosphate phosphohydrolase (EC 3.1.3.5), encoded by peg.784.
- Phosphate + H+ + Guanosine <=> Guanine + Ribose 1-phosphate in the cytosol. guanosine:orthophosphate ribosyltransferase (EC 2.4.2.15), encoded by (peg.2354) or (peg.1967).
- H2O + H+ + Guanine => NH3 + XAN in the cytosol. Guanine aminohydrolase (EC 3.5.4.3), encoded by peg.1319.
- Phosphate + H+ + Xanthosine <=> XAN + Ribose 1-phosphate in the cytosol. Xanthosine:orthophosphate ribosyltransferase (EC 2.4.2.-, 2.4.2.1), encoded by (peg.1967) or (peg.2354).
- H2O + NAD + HYXN <=> NADH + H+ + XAN in the cytosol. Xanthine:NAD+ oxidoreductase (EC 1.17.1.4), encoded by (peg.3253) or (peg.3256) or (peg.3255) or (peg.3257) or (peg.3254).
- H2O + NAD + XAN <=> NADH + H+ + Urate in the cytosol. xanthine:NAD+ oxidoreductase (EC 1.17.1.4), encoded by (peg.3256) or (peg.3257) or (peg.3254) or (peg.3255) or (peg.3253).
- PRPP + XAN => PPi + XMP in the cytosol. XMP:pyrophosphate phosphoribosyltransferase (EC 2.4.2.8), encoded by peg.2212.
- H2O + XMP => Phosphate + H+ + Xanthosine in the cytosol. Xanthosine 5'-phosphate phosphohydrolase (EC 3.1.3.5), encoded by peg.784.
- Phosphate + H+ + Inosine <=> HYXN + Ribose 1-phosphate in the cytosol. inosine:orthophosphate ribosyltransferase (EC 2.4.2.15), encoded by (peg.1967) or (peg.2354).
- Phosphate + H+ + Deoxyinosine <=> HYXN + deoxyribose-1-phosphate in the cytosol. Deoxyinosine:orthophosphate ribosyltransferase (EC 2.4.2.4), encoded by (peg.1967) or (peg.2354).
- Phosphate + H+ + Deoxyadenosine <=> Adenine + deoxyribose-1-phosphate in the cytosol. Deoxyadenosine:orthophosphate ribosyltransferase (EC 2.4.2.4), encoded by (peg.2354) or (peg.1967).
- PRPP + Adenine => PPi + AMP in the cytosol. AMP:pyrophosphate phosphoribosyltransferase (EC 2.4.2.8), encoded by peg.2764.
- Phosphate + H+ + Deoxyguanosine <=> Guanine + deoxyribose-1-phosphate in the cytosol. Deoxyguanosine:orthophosphate ribosyltransferase (EC 2.4.2.4), encoded by (peg.1967) or (peg.2354).
- PRPP + Guanine => PPi + GMP in the cytosol. GMP:pyrophosphate phosphoribosyltransferase (EC 2.4.2.7), encoded by peg.68.
- H2O + 2',3'-Cyclic GMP => Gp in the cytosol. 2',3'-Cyclic GMP 3'-nucleotidohydrolase (EC 3.1.4.16), encoded by peg.784.
- H2O + Gp => Phosphate + H+ + Guanosine in the cytosol. Guanosine 3'-phosphate phosphohydrolase (EC 3.1.3.6), encoded by peg.784.
- ATP + AMP <=> 2 ADP in the cytosol. ATP:AMP phosphotransferase (EC 2.7.4.3), encoded by peg.137.
- H2O + Allantoate <=> Urea + Ureidoglycolate in the cytosol. Allantoate amidinohydrolase (EC 3.5.3.4), encoded by unknown gene.
- H2O + 2 H+ + Urea => CO2 + 2 NH3 in the cytosol. Urea amidohydrolase (EC 3.5.1.5), encoded by peg.3671 and peg.3673 and peg.3672.
- H2O + 2 H+ + Ureidoglycolate => CO2 + 2 NH3 + Glyoxalate in the cytosol. Ureidoglycolate amidohydrolase (decarboxylating) (EC 3.5.1.116, 3.5.3.19), encoded by unknown gene.
- H2O + L-Glutamine + PRPP => PPi + L-Glutamate + 5-Phosphoribosylamine in the cytosol. 5-Phosphoribosylamine:pyrophosphate phosphoribosyltransferase (EC 2.4.2.14), encoded by peg.650.
- ATP + Glycine + 5-Phosphoribosylamine => ADP + Phosphate + H+ + GAR in the cytosol. 5-Phospho-D-ribosylamine:glycine ligase (ADP-forming) (EC 6.3.4.13), encoded by peg.654.
- ATP + GTP <=> AMP + Guanosine 5'-triphosphate,3'-diphosphate in the cytosol. ATP:GTP 3'-pyrophosphotransferase (EC 2.7.6.5), encoded by peg.2763.
- ATP + GDP <=> ADP + GTP in the cytosol. ATP:nucleoside-diphosphate phosphatransferase (EC 2.7.4.6), encoded by peg.2277.
- ATP + IDP <=> ADP + ITP in the cytosol. ATP:nucleoside-diphosphate phosphatransferase (EC 2.7.4.6), encoded by peg.2277.
- H2O + AMP => Phosphate + H+ + Adenosine in the cytosol. Adenosine 5'-monophosphate phosphohydrolase (EC 3.1.3.5), encoded by peg.784.
- ATP + L-Aspartate + 5'-Phosphoribosyl-4-carboxy-5-aminoimidazole => ADP + Phosphate + 2 H+ + SAICAR in the cytosol. 1-(5-Phosphoribosyl)-5-amino-4-carboxyimidazole:L-aspartate ligase (EC 6.3.2.6), encoded by peg.646.
- ADP + trdrd => H2O + dADP + trdox in the cytosol. Ribonucleotide reductase: ADP (EC 1.17.4.1), encoded by peg.1742 and peg.1743 and peg.1741.
- ATP + dAMP <=> ADP + dADP in the cytosol. ATP:AMP phosphotransferase (EC 2.7.4.3), encoded by peg.137.
- ATP + dADP <=> ADP + dATP in the cytosol. ATP:nucleoside-diphosphate phosphatransferase (EC 2.7.4.6), encoded by peg.2277.
- GDP + trdrd => H2O + dGDP + trdox in the cytosol. Ribonucleotide reductase: GDP (EC 1.17.4.1), encoded by peg.1742 and peg.1743 and peg.1741.
- ATP + dGMP <=> ADP + dGDP in the cytosol. ATP:(d)GMP phosphotransferase (EC 2.7.4.8), encoded by peg.1570.
- ATP + dGDP <=> ADP + dGTP in the cytosol. ATP:nucleoside-diphosphate phosphatransferase (EC 2.7.4.6), encoded by peg.2277.
- H2O + ATP => ADP + Phosphate + H+ in the cytosol. ATP phosphohydrolase (protein-secreting) (EC 3.6.1.3), encoded by unknown gene.
- ATP + Sulfate + H+ <=> PPi + APS in the cytosol. ATP:sulfate adenylyltransferase (EC 2.7.7.4), encoded by peg.1561.
- ATP + APS <=> ADP + 3-phosphoadenylylsulfate in the cytosol. ATP:adenylylsulfate 3'-phosphotransferase (EC 2.7.1.25), encoded by peg.1562.
- ATP + Deoxyadenosine <=> ADP + dAMP in the cytosol. ATP:deoxyadenosine 5'-phosphotransferase (EC 2.7.1.76), encoded by peg.14.
- H2O + dAMP => Phosphate + H+ + Deoxyadenosine in the cytosol. 2'-Deoxyadenosine 5'-monophosphate phosphohydrolase (EC 3.1.3.5), encoded by peg.784.
- ATP + Deoxyguanosine <=> ADP + dGMP in the cytosol. ATP:deoxyguanosine 5'-phosphotransferase (EC 2.7.1.113), encoded by peg.15.
- H2O + dGMP => Phosphate + H+ + Deoxyguanosine in the cytosol. 2'-Deoxyguanosine 5'-monophosphate phosphohydrolase (EC 3.1.3.5), encoded by peg.784.

Genes: peg.1562, peg.3671, peg.3673, peg.3672, peg.2366, peg.784, peg.1454, peg.137, peg.14, peg.2764, peg.645, peg.4048, peg.653, peg.1570, peg.15, peg.652, peg.650, peg.3219, peg.636, peg.2763, peg.1319, peg.68, peg.9, peg.2277, peg.654, peg.651, peg.646, peg.647, peg.649, peg.648, peg.2354, peg.1967, peg.1742, peg.1743, peg.1741, peg.3253, peg.3256, peg.3255, peg.3257, peg.3254, peg.2212, peg.1561